Pathway: Biosynthesis of amino acids - Parvimonas micra
KEGG pathway pmic01230
Organism: Parvimonas micra (Prokaryotes > Bacteria > other Bacillota > Parvimonas)
The steps and any description are KEGG's general ones. This genome's genes are matched to them by orthology.
Class: Pathway map

Glycolysis, core module involving three-carbon compounds (module M00002, complete in this genome):
Step 1: Glycerone phosphate <=> D-Glyceraldehyde 3-phosphate. D-Glyceraldehyde 3-phosphate <=> Glycerone phosphate (R01015, EC 5.3.1.1). Catalysed by triosephosphate isomerase (TIM): tpiA (NW74_03505).
Step 2: D-Glyceraldehyde 3-phosphate <=> 3-Phospho-D-glyceroyl phosphate. D-Glyceraldehyde 3-phosphate + Orthophosphate + NAD+ <=> 3-Phospho-D-glyceroyl phosphate + NADH + H+ (R01061, EC 1.2.1.12). Catalysed by glyceraldehyde 3-phosphate dehydrogenase (phosphorylating): NW74_03495.
Step 3: 3-Phospho-D-glyceroyl phosphate <=> 3-Phospho-D-glycerate. ATP + 3-Phospho-D-glycerate <=> ADP + 3-Phospho-D-glyceroyl phosphate (R01512, EC 2.7.2.3). Catalysed by phosphoglycerate kinase: pgk (NW74_03500).
Step 4: 3-Phospho-D-glycerate <=> 2-Phospho-D-glycerate. 2-Phospho-D-glycerate <=> 3-Phospho-D-glycerate (R01518, EC 5.4.2.11). Catalysed by 2,3-bisphosphoglycerate-dependent phosphoglycerate mutase: gpmA (NW74_01390).
Step 5: 2-Phospho-D-glycerate <=> Phosphoenolpyruvate. 2-Phospho-D-glycerate <=> Phosphoenolpyruvate + H2O (R00658, EC 4.2.1.11). Catalysed by enolase 1/2/3: eno (NW74_03510).
Step 6: Phosphoenolpyruvate => Pyruvate. ATP + Pyruvate <=> ADP + Phosphoenolpyruvate (R00200, EC 2.7.1.40). Catalysed by pyruvate kinase: NW74_04255.

Pentose phosphate pathway, non-oxidative phase, fructose-6P => ribose-5P (module M00007, complete in this genome):
Step 1: D-Fructose 6-phosphate + D-Glyceraldehyde 3-phosphate <=> D-Erythrose 4-phosphate + D-Xylulose 5-phosphate (R01067, EC 2.2.1.1). Catalysed by transketolase: NW74_05080.
Step 2: D-Erythrose 4-phosphate + D-Fructose 6-phosphate <=> Sedoheptulose 7-phosphate + D-Glyceraldehyde 3-phosphate. Sedoheptulose 7-phosphate + D-Glyceraldehyde 3-phosphate <=> D-Erythrose 4-phosphate + D-Fructose 6-phosphate (R08575, EC 2.2.1.2). Catalysed by transaldolase: NW74_07310.
Step 3: Sedoheptulose 7-phosphate + D-Glyceraldehyde 3-phosphate <=> D-Ribose 5-phosphate + D-Xylulose 5-phosphate (R01641, EC 2.2.1.1). Catalysed by transketolase: NW74_05080.
Step 4: D-Xylulose 5-phosphate <=> D-Ribulose 5-phosphate. D-Ribulose 5-phosphate <=> D-Xylulose 5-phosphate (R01529, EC 5.1.3.1). Catalysed by ribulose-phosphate 3-epimerase: NW74_05485.
Step 5: D-Ribulose 5-phosphate <=> D-Ribose 5-phosphate. D-Ribose 5-phosphate <=> D-Ribulose 5-phosphate (R01056, EC 5.3.1.6). Catalysed by ribose 5-phosphate isomerase B: NW74_00330.

Further reactions:
  L-Cystathionine => L-Homocysteine. L-Cystathionine + H2O <=> L-Homocysteine + Ammonia + Pyruvate (R01286, EC 4.4.1.13). Catalysed by cysteine-S-conjugate beta-lyase: NW74_04345.
  L-Homocysteine => L-Methionine. 5-Methyltetrahydropteroyltri-L-glutamate + L-Homocysteine <=> Tetrahydropteroyltri-L-glutamate + L-Methionine (R04405, EC 2.1.1.14). Catalysed by 5-methyltetrahydropteroyltriglutamate--homocysteine methyltransferase: NW74_05540.
  L-Glutamate => N-Acetyl-L-glutamate. Acetyl-CoA + L-Glutamate <=> CoA + N-Acetyl-L-glutamate (R00259, EC 2.3.1.1). Catalysed by N-acetylglutamate synthase: NW74_06875.
  L-Methionine => S-Adenosyl-L-methionine. Orthophosphate + Diphosphate + S-Adenosyl-L-methionine <=> ATP + L-Methionine + H2O (R00177, EC 2.5.1.6). Catalysed by S-adenosylmethionine synthetase: NW74_04350.
  S-Adenosyl-L-homocysteine => S-Ribosyl-L-homocysteine. S-Adenosyl-L-homocysteine + H2O <=> S-Ribosyl-L-homocysteine + Adenine (R00194, EC 3.2.2.9). Catalysed by adenosylhomocysteine nucleosidase: NW74_00495.
  Carbamoyl phosphate + L-Ornithine => L-Citrulline. Carbamoyl phosphate + L-Ornithine <=> Orthophosphate + L-Citrulline (R01398, EC 2.1.3.3). Catalysed by ornithine carbamoyltransferase: NW74_01345.
  D-Fructose 6-phosphate <=> D-Fructose 1,6-bisphosphate. ATP + D-Fructose 6-phosphate <=> ADP + D-Fructose 1,6-bisphosphate (R00756, EC 2.7.1.11). Catalysed by 6-phosphofructokinase 1: NW74_04260.
  D-Fructose 1,6-bisphosphate <=> D-Glyceraldehyde 3-phosphate. D-Fructose 1,6-bisphosphate <=> Glycerone phosphate + D-Glyceraldehyde 3-phosphate (R01068, EC 4.1.2.13). Catalysed by fructose-bisphosphate aldolase, class I: NW74_07410.
  D-Ribose 5-phosphate => 5-Phospho-alpha-D-ribose 1-diphosphate. ATP + D-Ribose 5-phosphate <=> AMP + 5-Phospho-alpha-D-ribose 1-diphosphate (R01049, EC 2.7.6.1). Catalysed by ribose-phosphate pyrophosphokinase: NW74_04550.
  L-Aspartate => L-Asparagine. ATP + L-Aspartate + Ammonia <=> AMP + Diphosphate + L-Asparagine (R00483, EC 6.3.1.1). Catalysed by aspartate--ammonia ligase: NW74_05590.
  L-Aspartate => L-Asparagine. ATP + L-Aspartate + L-Glutamine + H2O <=> AMP + Diphosphate + L-Asparagine + L-Glutamate (R00578, EC 6.3.5.4). Catalysed by asparagine synthase (glutamine-hydrolysing): NW74_01805.
  L-Glutamate => L-Glutamine. ATP + L-Glutamate + Ammonia <=> ADP + Orthophosphate + L-Glutamine (R00253, EC 6.3.1.2). Catalysed by glutamine synthetase: NW74_04655.
  Glycine <=> L-Serine. 5,10-Methylenetetrahydrofolate + Glycine + H2O <=> Tetrahydrofolate + L-Serine (R00945, EC 2.1.2.1). Catalysed by glycine hydroxymethyltransferase: NW74_03360.
  L-Serine => Pyruvate. L-Serine <=> Pyruvate + Ammonia (R00220, EC 4.3.1.17). Catalysed by L-serine dehydratase: NW74_06585, NW74_06590.

Modules complete in this genome:
  Glycolysis, core module involving three-carbon compounds (M00002)
  PRPP biosynthesis, ribose-5P => PRPP (M00005)
  Pentose phosphate pathway, non-oxidative phase, fructose-6P => ribose-5P (M00007)
